Pyrimidine metabolism in an organism or community that the file does not name
Subsystem of SRR9275409.asm1 (Gibbons-Lab/2021_microbiome_course_data), a genome-scale metabolic model of an organism or community that the file does not name. It holds 19 reactions and 7 genes.
The model file names no subsystems; reactions are grouped by the subsystem or pathway that their identifiers have in BiGG, VMH, KEGG or MetaCyc, so a group may be only a fragment of its pathway.

reaction | equation | compartment | EC | gene rule | PMID
Beta-ureidopropionase | N-Carbamoyl-beta-alanine + H2O + 2 H+ => Beta-Alanine + CO2 + Ammonium | cytosol | 3.5.1.6 | k141_114_20 | -
DATP:cytidine 5'-phosphotransferase | Cytidine + DATP => CMP + DADP + H+ | cytosol | 2.7.1.48 | k141_24_61 | -
DATP:uridine 5'-phosphotransferase | DATP + Uridine => DADP + H+ + UMP | cytosol | 2.7.1.48 | k141_24_61 | -
DCMP deaminase | DCMP + H2O + H+ => DUMP + Ammonium | cytosol | 3.5.4.12 | k141_151_8 or k141_68_77 | -
DGTP:cytidine 5'-phosphotransferase | Cytidine + DGTP => CMP + DGDP + H+ | cytosol | 2.7.1.48 | k141_24_61 | -
DGTP:uridine 5'-phosphotransferase | DGTP + Uridine => DGDP + H+ + UMP | cytosol | 2.7.1.48 | k141_24_61 | -
DTTP:cytidine 5'-phosphotransferase | Cytidine + DTTP => CMP + DTDP + H+ | cytosol | 2.7.1.48 | k141_24_61 | -
DTTP:uridine 5'-phosphotransferase | DTTP + Uridine => DTDP + H+ + UMP | cytosol | 2.7.1.48 | k141_24_61 | -
RNTR3_2 | CTP + Reduced FMN => DCTP + FMN C17H19N4O9P + H2O | cytosol | - | k141_101_38 | -
DCTP:cytidine 5'-phosphotransferase | Cytidine + DCTP => CMP + DCDP + H+ | cytosol | 2.7.1.48 | k141_24_61 | -
DCTP:uridine 5'-phosphotransferase | DCTP + Uridine => DCDP + H+ + UMP | cytosol | 2.7.1.48 | k141_24_61 | -
RNTR4_2 | Reduced FMN + UTP => DUTP + FMN C17H19N4O9P + H2O | cytosol | - | k141_101_38 | -
DUTP:cytidine 5'-phosphotransferase | Cytidine + DUTP <=> CMP + DUDP + H+ | cytosol | 2.7.1.48 | k141_24_61 | -
DUTP:uridine 5'-phosphotransferase | DUTP + Uridine => DUDP + H+ + UMP | cytosol | 2.7.1.48 | k141_24_61 | -
UTP:cytidine 5'-phosphotransferase | Cytidine + UTP => CMP + H+ + UDP | cytosol | 2.7.1.48 | k141_24_61 | -
UTP:uridine 5'-phosphotransferase | Uridine + UTP => H+ + UDP + UMP | cytosol | 2.7.1.48 | k141_24_61 | -
ITP:cytidine 5'-phosphotransferase | Cytidine + ITP => CMP + H+ + IDP | cytosol | 2.7.1.48 | k141_24_61 or k141_79_18 | -
Pyruvate kinase(5) | H+ + IDP + Phosphoenolpyruvate => ITP + Pyruvate | cytosol | 2.7.1.40 | k141_88_271 | -
Uridine kinase (ITP:Uridine) | ITP + Uridine => H+ + IDP + UMP | cytosol | 2.7.1.48 | k141_24_61 or k141_79_18 | -